Cardiolipin Biosynthesis CL(16:0/16:1(9Z)/22:6(4Z,7Z,10Z,13Z,16Z,19Z)/22:6(4Z,7Z,10Z,13Z,16Z,19Z)) (SMP0092570, PW093591)

Organism: Rattus norvegicus
Category: Metabolite Pathway / Metabolic

Description
Cardiolipin (CL) is an important component of the inner mitochondrial membrane where it constitutes about 20% of the total lipid composition. It is essential for the optimal function of numerous enzymes that are involved in mitochondrial energy metabolism (Wikipedia). Cardiolipin biosynthesis occurs mainly in the mitochondria, but there also exists an alternative synthesis route for CDP-diacylglycerol that takes place in the endoplasmic reticulum. This second route may supplement this pathway. All membrane-localized enzymes are coloured dark green in the image. First, dihydroxyacetone phosphate (or glycerone phosphate) from glycolysis is used by the cytosolic enzyme glycerol-3-phosphate dehydrogenase [NAD(+)] to synthesize sn-glycerol 3-phosphate. Second, the mitochondrial outer membrane enzyme glycerol-3-phosphate acyltransferase esterifies an acyl-group to the sn-1 position of sn-glycerol 3-phosphate to form 1-acyl-sn-glycerol 3-phosphate (lysophosphatidic acid or LPA). Third, the enzyme 1-acyl-sn-glycerol-3-phosphate acyltransferase converts LPA into phosphatidic acid (PA or 1,2-diacyl-sn-glycerol 3-phosphate) by esterifying an acyl-group to the sn-2 position of the glycerol backbone. PA is then transferred to the inner mitochondrial membrane to continue cardiolipin synthesis. Fourth, magnesium-dependent phosphatidate cytidylyltransferase catalyzes the conversion of PA into CDP-diacylglycerol. Fifth, CDP-diacylglycerol--glycerol-3-phosphate 3-phosphatidyltransferase synthesizes phosphatidylglycerophosphate (PGP). Sixth, phosphatidylglycerophosphatase and protein-tyrosine phosphatase dephosphorylates PGP to form phosphatidylglycerol (PG). Last, cardiolipin synthase catalyzes the synthesis of cardiolipin by transferring a phosphatidyl group from a second CDP-diacylglycerol to PG. It requires a divalent metal cation cofactor.

Proteins
Phosphatidate cytidylyltransferase (Cds2, G3V8W2); Phosphatidylglycerophosphatase and protein-tyrosine phosphatase 1 (Ptpmt1, G3V7B6); CDP-diacylglycerol--glycerol-3-phosphate 3-phosphatidyltransferase (Pgs1, D4A5W8); Cardiolipin synthase (CMP-forming) (Crls1, Q5U2V5); Glycerol-3-phosphate dehydrogenase [NAD(+)] (Gpd1l, D3ZAP9); Glycerol-3-phosphate acyltransferase 2, mitochondrial (Gpat2, D3ZI76); 1-acylglycerol-3-phosphate O-acyltransferase 1

Metabolites
CDP-DG(16:0/16:1(9Z)); CDP-DG(22:6(4Z,7Z,10Z,13Z,16Z,19Z)/22:6(4Z,7Z,10Z,13Z,16Z,19Z)); CL(16:0/16:1(9Z)/22:6(4Z,7Z,10Z,13Z,16Z,19Z)/22:6(4Z,7Z,10Z,13Z,16Z,19Z)); Coenzyme A; Cytidine monophosphate; Cytidine triphosphate; Dihydroxyacetone phosphate; Glycerol 3-phosphate; Hydrogen Ion; LPA(16:0/0:0); NAD; NADH; PA(16:0/16:1(9Z)); PG(16:0/16:1(9Z)); PGP(16:0/16:1(9Z)); Palmitoleyl-CoA; Palmityl-CoA; Phosphate; Pyrophosphate; Water

Steps
1. NADH + Dihydroxyacetone phosphate + Hydrogen Ion => NAD + Glycerol 3-phosphate; catalyst: Glycerol-3-phosphate dehydrogenase [NAD(+)], cytoplasmic (Gpd1l)
2. Palmityl-CoA + Glycerol 3-phosphate => Coenzyme A + LPA(16:0/0:0); catalyst: Glycerol-3-phosphate acyltransferase 2, mitochondrial (Gpat2)
3. LPA(16:0/0:0) + Palmitoleyl-CoA => Coenzyme A + PA(16:0/16:1(9Z)); catalyst: 1-acylglycerol-3-phosphate O-acyltransferase 1
4. Transport: PA(16:0/16:1(9Z)) [Mitochondrial Outer Membrane] => PA(16:0/16:1(9Z)) [Mitochondrial Inner Membrane]
5. Cytidine triphosphate + PA(16:0/16:1(9Z)) => CDP-DG(16:0/16:1(9Z)) + Pyrophosphate; catalyst: Phosphatidate cytidylyltransferase (Cds2); EC 2.7.7.41
6. CDP-DG(16:0/16:1(9Z)) + Glycerol 3-phosphate => PGP(16:0/16:1(9Z)) + Cytidine monophosphate; catalyst: CDP-diacylglycerol--glycerol-3-phosphate 3-phosphatidyltransferase (Pgs1); EC 2.7.8.5
7. PGP(16:0/16:1(9Z)) + Water => PG(16:0/16:1(9Z)) + Phosphate; catalyst: Phosphatidylglycerophosphatase and protein-tyrosine phosphatase 1 (Ptpmt1)
8. PG(16:0/16:1(9Z)) + CDP-DG(22:6(4Z,7Z,10Z,13Z,16Z,19Z)/22:6(4Z,7Z,10Z,13Z,16Z,19Z)) => CL(16:0/16:1(9Z)/22:6(4Z,7Z,10Z,13Z,16Z,19Z)/22:6(4Z,7Z,10Z,13Z,16Z,19Z)) + Cytidine monophosphate; catalyst: Cardiolipin synthase (CMP-forming) (Crls1)

Linked pathways
Glycolysis via Dihydroxyacetone phosphate

References
PMID 15057822, PMID 22673903, PMID 15489334, PMID 15632090